Genome-scale model of Yarrowia lipolytica W29 (yhong075-sketch/iyali26_gem): Alanine, aspartate and glutamate metabolism
Organism: Yarrowia lipolytica
14 reactions and 12 genes.

1. 1-pyrroline-5-carboxylate dehydrogenase (R9), EC 1.2.1.88
   1-pyrroline-5-carboxylate + 2 H2O + NAD + H+_p+1 -> L-glutamate + NADH  (mitochondria)
   Genes: YALI1_B12993g

2. aspartate transaminase (R162), EC 2.6.1.1
   2-oxoglutarate + L-aspartate <-> L-glutamate + oxaloacetate  (mitochondria)
   Genes: YALI1_B03198g or YALI1_F36966g

3. L-alanine transaminase (R502), EC 2.6.1.2, 2.6.1.1, 2.6.1.5
   2-oxoglutarate + L-alanine <-> pyruvate + L-glutamate  (mitochondria)
   Genes: YALI1_D08125g

4. aspartate transaminase (R163), EC 2.6.1.1
   2-oxoglutarate + L-aspartate <-> L-glutamate + oxaloacetate  (peroxisome)
   Genes: YALI1_B03198g or YALI1_F36966g

5. 3-oxalomalate glyoxylate-lyase (oxaloacetate-forming) (R2007), EC 4.1.3.13
   3-oxalomalate + 3 H+_p+1 <-> glyoxylate + oxaloacetate  (cytoplasm)

6. alanine glyoxylate aminotransferase (R128), EC 2.6.1.44
   L-alanine + glyoxylate -> pyruvate + L-glycine  (cytoplasm)
   Genes: YALI1_E19852g

7. aspartate transaminase (R161), EC 2.6.1.1
   2-oxoglutarate + L-aspartate <-> L-glutamate + oxaloacetate  (cytoplasm)
   Genes: YALI1_B03198g or YALI1_F36966g

8. glutamate dehydrogenase (NAD) (R329), EC 1.4.1.2, 1.4.1.14, 1.4.1.3, 1.4.1.4
   H2O + L-glutamate + NAD -> ammonium + 2-oxoglutarate + NADH  (cytoplasm)
   Genes: COBRAProtein363

9. glutamate dehydrogenase (NADP) (R330), EC 1.4.1.4, 1.4.1.13, 1.4.1.3
   H+_p+1 + ammonium + NADPH + 2-oxoglutarate -> H2O + NADP(+)_C21H28N7O17P3 + L-glutamate  (cytoplasm)
   Genes: YALI1_F23664g

10. glutamine synthetase (R334), EC 6.3.1.2
   ammonium + L-glutamate + ATP -> phosphate + L-glutamine + ADP  (cytoplasm)
   Genes: COBRAProtein367

11. asparagine synthase (glutamine-hydrolysing) (R156), EC 6.3.5.4
   H2O + L-glutamine + ATP + L-aspartate -> L-glutamate + AMP + diphosphate + L-asparagine  (cytoplasm)
   Genes: YALI1_A13454g or YALI1_F35822g

12. L-Glutamate:ammonia ligase (ADP-forming) (R2081), EC 6.3.1.2
   ammonium + L-glutamate + ATP -> phosphate + L-glutamine + ADP  (cytoplasm)
   Genes: YALI1_D16151g or COBRAProtein367

13. glutamate synthase (NADH2) (R331), EC 1.4.1.14
   2-oxoglutarate + NADH + L-glutamine -> 2 L-glutamate + NAD  (cytoplasm)
   Genes: YALI1_B26112g

14. glutaminase (R333), EC 3.5.1.2, 1.4.1.13, 1.4.1.14, 1.4.7.1, 2.6.1.85
   H2O + L-glutamine -> ammonium + L-glutamate  (cytoplasm)

Genes: YALI1_B12993g, YALI1_E19852g, YALI1_A13454g, YALI1_F35822g, YALI1_B03198g, YALI1_F36966g, COBRAProtein363, YALI1_F23664g, YALI1_B26112g, COBRAProtein367, YALI1_D08125g, YALI1_D16151g